# Cardiolipin Biosynthesis CL(i-16:0/a-17:0/a-17:0/i-21:0) (PW436197)

Organism: Mus musculus
Category: Metabolic
Propagated by homology from PW375066

## Description
Cardiolipin (CL) is an important component of the inner mitochondrial membrane where it constitutes about 20% of the total lipid composition. It is essential for the optimal function of numerous enzymes that are involved in mitochondrial energy metabolism (Wikipedia). Cardiolipin biosynthesis occurs mainly in the mitochondria, but there also exists an alternative synthesis route for CDP-diacylglycerol that takes place in the endoplasmic reticulum. This second route may supplement this pathway. All membrane-localized enzymes are coloured dark green in the image. First, dihydroxyacetone phosphate (or glycerone phosphate) from glycolysis is used by the cytosolic enzyme glycerol-3-phosphate dehydrogenase [NAD(+)] to synthesize sn-glycerol 3-phosphate. Second, the mitochondrial outer membrane enzyme glycerol-3-phosphate acyltransferase esterifies an acyl-group to the sn-1 position of sn-glycerol 3-phosphate to form 1-acyl-sn-glycerol 3-phosphate (lysophosphatidic acid or LPA). Third, the enzyme 1-acyl-sn-glycerol-3-phosphate acyltransferase converts LPA into phosphatidic acid (PA or 1,2-diacyl-sn-glycerol 3-phosphate) by esterifying an acyl-group to the sn-2 position of the glycerol backbone. PA is then transferred to the inner mitochondrial membrane to continue cardiolipin synthesis. Fourth, magnesium-dependent phosphatidate cytidylyltransferase catalyzes the conversion of PA into CDP-diacylglycerol. Fifth, CDP-diacylglycerol--glycerol-3-phosphate 3-phosphatidyltransferase synthesizes phosphatidylglycerophosphate (PGP). Sixth, phosphatidylglycerophosphatase and protein-tyrosine phosphatase dephosphorylates PGP to form phosphatidylglycerol (PG). Last, cardiolipin synthase catalyzes the synthesis of cardiolipin by transferring a phosphatidyl group from a second CDP-diacylglycerol to PG. It requires a divalent metal cation cofactor.

## Proteins
Glycerol-3-phosphate dehydrogenase [NAD(+)], cytoplasmic (Gpd1, P13707); Glycerol-3-phosphate dehydrogenase [NAD(+)], cytoplasmic (Gpd1, Q5DTS5); 1-Acyl-sn-glycerol-3-phosphate acyltransferase epsilon (Agpat5, Q9D1E8); 1-acyl-sn-glycerol-3-phosphate acyltransferase epsilon (Agpat5, Q8CGN6); Phosphatidate cytidylyltransferase 2 (Cds2, Q99L43); Phosphatidate cytidylyltransferase 2 (Cds2, Q6NSU1); CDP-diacylglycerol--glycerol-3-phosphate 3-phosphatidyltransferase, mitochondrial (Pgs1, Q8BHF7); CDP-diacylglycerol--glycerol-3-phosphate 3-phosphatidyltransferase, mitochondrial (Pgs1, Q8R4R7); Phosphatidylglycerophosphatase and protein-tyrosine phosphatase 1 (Ptpmt1, Q66GT5); Phosphatidylglycerophosphatase and protein-tyrosine phosphatase 1 (Ptpmt1, Q9D622); Glycerol-3-phosphate acyltransferase; Cardiolipin synthase

## Genes in the diagram
Gpam, Crls1

## Metabolites
Anteisoheptadecanoyl-CoA; CDP-DG(a-17:0/i-21:0); CDP-DG(i-16:0/a-17:0); Coenzyme A; Cytidine monophosphate; Cytidine triphosphate; Dihydroxyacetone phosphate; Glycerol 3-phosphate; Hydrogen Ion; Isohexadecanoyl-CoA; NAD; NADH; PG(16:0/16:0); Phosphate; Pyrophosphate; Water

## Reactions among these elements
1. Dihydroxyacetone phosphate + NADH => Glycerol 3-phosphate + NAD; enzyme: Glycerol-3-phosphate dehydrogenase [NAD(+)], cytoplasmic (Gpd1)